Purine metabolism in Legionella micdadei
Subsystem of KBase model GCF_000953635.1, a genome-scale metabolic model of Legionella micdadei. It holds 44 reactions and 34 genes.
The model file names no subsystems; reactions are grouped by the subsystem or pathway that their identifiers have in BiGG, VMH, KEGG or MetaCyc, so a group may be only a fragment of its pathway.

- H2O + Guanosine 3',5'-bis(diphosphate) => PPi + GDP in the cytosol. guanosine-3',5'-bis(diphosphate) 3'-diphosphohydrolase (EC 3.1.7.2), encoded by LMI_RS07280 and LMI_RS12310.
- ATP + AMP + H+ <=> 2 ADP in the cytosol. ATP:AMP phosphotransferase (EC 2.7.4.3), encoded by LMI_RS08460.
- H+ + 5'-Phosphoribosyl-4-carboxy-5-aminoimidazole => CO2 + AIR in the cytosol. 1-(5-Phospho-D-ribosyl)-5-amino-4-imidazolecarboxylate carboxy-lyase (EC 4.1.1.21), encoded by (LMI_RS10580 and LMI_RS10575) or LMI_RS10575 or LMI_RS10580.
- ATP + 5'-Phosphoribosylformylglycinamidine <=> ADP + Phosphate + H+ + AIR in the cytosol. 2-(Formamido)-N1-(5-phosphoribosyl)acetamidine cyclo-ligase (ADP-forming) (EC 6.3.3.1), encoded by LMI_RS02900.
- 5-Hydroxy-2-oxo-4-ureido-2,5-dihydro-1H-imidazole-5-carboxylate => CO2 + (R)-Allantoin in the cytosol. rxn04457, no gene assigned.
- H2O + L-Glutamine + PRPP => PPi + L-Glutamate + H+ + 5-Phosphoribosylamine in the cytosol. 5-phosphoribosylamine:diphosphate phospho-alpha-D-ribosyltransferase (glutamate-amidating) (EC 2.4.2.14), encoded by LMI_RS02885.
- ATP + Glycine + 5-Phosphoribosylamine => ADP + Phosphate + H+ + GAR in the cytosol. 5-Phospho-D-ribosylamine:glycine ligase (ADP-forming) (EC 6.3.4.13), encoded by LMI_RS02880.
- 10-Formyltetrahydrofolate + GAR <=> H+ + Tetrahydrofolate + N-Formyl-GAR in the cytosol. 10-Formyltetrahydrofolate:5'-phosphoribosylglycinamide formyltransferase (EC 2.1.2.2), encoded by LMI_RS02875.
- 10-Formyltetrahydrofolate + AICAR <=> Tetrahydrofolate + FAICAR in the cytosol. 10-Formyltetrahydrofolate:5'-phosphoribosyl-5-amino-4-imidazolecarboxamide formyltransferase (EC 2.1.2.3), encoded by LMI_RS03680.
- H2O + IMP <=> FAICAR in the cytosol. IMP 1,2-hydrolase (decyclizing) (EC 2.1.2.3, 3.5.4.10), encoded by LMI_RS03680.
- H2O + ATP + L-Glutamine + N-Formyl-GAR => ADP + Phosphate + L-Glutamate + H+ + 5'-Phosphoribosylformylglycinamidine in the cytosol. 5'-Phosphoribosylformylglycinamide:L-glutamine amido-ligase (ADP-forming) (EC 6.3.5.3), encoded by LMI_RS02895 and LMI_RS02905.
- ATP + GDP <=> ADP + GTP in the cytosol. ATP:GDP phosphotransferase (EC 2.7.4.6), encoded by LMI_RS06950.
- H2O + AppppA => 2 ADP in the cytosol. P1,P4-bis(5'-adenosyl)-tetraphosphate nucleotidebisphosphohydrolase (EC 3.6.1.41), encoded by LMI_RS14355.
- ATP + H+ + dGMP <=> ADP + dGDP in the cytosol. ATP:(d)GMP phosphotransferase (EC 2.7.4.12, 2.7.4.8), encoded by LMI_RS12320.
- ATP + dGDP <=> ADP + dGTP in the cytosol. ATP:dGDP phosphotransferase (EC 2.7.4.6), encoded by LMI_RS06950.
- H2O + dGTP <=> Deoxyguanosine + Triphosphate in the cytosol. dGTP triphosphohydrolase (EC 3.1.5.1), encoded by LMI_RS10865.
- Phosphate + Deoxyguanosine <=> Guanine + deoxyribose-1-phosphate in the cytosol. Deoxyguanosine:orthophosphate ribosyltransferase (EC 2.4.2.1, 2.4.2.4), encoded by LMI_RS14245 and LMI_RS08345.
- Phosphate + Guanosine <=> Guanine + Ribose 1-phosphate in the cytosol. guanosine:phosphate alpha-D-ribosyltransferase (EC 2.4.2.1, 2.4.2.15), encoded by LMI_RS14245 and LMI_RS08345.
- PRPP + Guanine => PPi + H+ + GMP in the cytosol. GMP:diphosphate 5-phospho-alpha-D-ribosyltransferase (EC 2.4.2.22, 2.4.2.7, 2.4.2.8), encoded by LMI_RS07120.
- ATP + H+ + GMP <=> ADP + GDP in the cytosol. ATP:GMP phosphotransferase (EC 2.7.4.8), encoded by LMI_RS12320.
- H2O + H+ + Guanine => NH3 + XAN in the cytosol. Guanine aminohydrolase (EC 3.5.4.3), encoded by LMI_RS03145.
- PRPP + XAN => PPi + H+ + XMP in the cytosol. XMP:pyrophosphate phosphoribosyltransferase (EC 2.4.2.22, 2.4.2.8), encoded by LMI_RS07120.
- H2O + NAD + IMP <=> NADH + H+ + XMP in the cytosol. IMP:NAD+ oxidoreductase (EC 1.1.1.205), encoded by LMI_RS08845.
- ATP + NH3 + XMP => PPi + AMP + 3 H+ + GMP in the cytosol. Xanthosine-5'-phosphate:ammonia ligase (AMP-forming) (EC 6.3.4.1, 6.3.5.2), no gene assigned.
- Phosphate + Xanthosine <=> XAN + Ribose 1-phosphate in the cytosol. Xanthosine:orthophosphate ribosyltransferase (EC 2.4.2.-, 2.4.2.1), encoded by LMI_RS14245 and LMI_RS08345.
- Phosphate + Inosine <=> HYXN + Ribose 1-phosphate in the cytosol. inosine:phosphate alpha-D-ribosyltransferase (EC 2.4.2.1, 2.4.2.15), encoded by LMI_RS14245 and LMI_RS08345.
- PRPP + HYXN => PPi + H+ + IMP in the cytosol. IMP:diphosphate phospho-D-ribosyltransferase (EC 2.4.2.8), encoded by LMI_RS07120.
- GTP + L-Aspartate + IMP => Phosphate + GDP + 2 H+ + Adenylosuccinate in the cytosol. IMP:L-aspartate ligase (GDP-forming) (EC 6.3.4.4), encoded by LMI_RS03825.
- Adenylosuccinate <=> AMP + Fumarate in the cytosol. N6-(1,2-dicarboxyethyl)AMP AMP-lyase (fumarate-forming) (EC 4.3.2.2), encoded by LMI_RS09710.
- SAICAR <=> H+ + Fumarate + AICAR in the cytosol. 1-(5'-Phosphoribosyl)-5-amino-4-(N-succinocarboxamide)-imidazole AMP-lyase (EC 4.3.2.2), encoded by LMI_RS09710.
- Phosphate + Deoxyinosine <=> HYXN + deoxyribose-1-phosphate in the cytosol. Deoxyinosine:orthophosphate ribosyltransferase (EC 2.4.2.1, 2.4.2.4), encoded by LMI_RS14245 and LMI_RS08345.
- Phosphate + Deoxyadenosine <=> Adenine + deoxyribose-1-phosphate in the cytosol. Deoxyadenosine:orthophosphate ribosyltransferase (EC 2.4.2.1), encoded by LMI_RS14245 and LMI_RS08345.
- Phosphate + Adenosine <=> Adenine + Ribose 1-phosphate in the cytosol. Adenosine:phosphate alpha-D-ribosyltransferase (EC 2.4.2.1), encoded by LMI_RS14245 and LMI_RS08345.
- ATP + L-Aspartate + 5'-Phosphoribosyl-4-carboxy-5-aminoimidazole => ADP + Phosphate + H+ + SAICAR in the cytosol. 1-(5-Phosphoribosyl)-5-amino-4-carboxyimidazole:L-aspartate ligase (ADP-forming) (EC 6.3.2.6), encoded by LMI_RS02890.
- ATP + IDP <=> ADP + ITP in the cytosol. ATP:IDP phosphotransferase (EC 2.7.4.6), encoded by LMI_RS06950.
- H2O + ADPribose => AMP + 2 H+ + ribose-5-phosphate in the cytosol. ADPribose ribophosphohydrolase (EC 3.6.1.-, 3.6.1.13, 3.6.1.21), encoded by LMI_RS12535.
- ADP + trdrd => H2O + dADP + trdox in the cytosol. 2'-Deoxyadenosine 5'-diphosphate:oxidized-thioredoxin 2'-oxidoreductase (EC 1.17.4.1), encoded by LMI_RS05165 or LMI_RS05170.
- ATP + H+ + dAMP <=> ADP + dADP in the cytosol. ATP:dAMP phosphotransferase (EC 2.7.4.11, 2.7.4.3), encoded by LMI_RS08460.
- ATP + dADP <=> ADP + dATP in the cytosol. ATP:dADP phosphotransferase (EC 2.7.4.6), encoded by LMI_RS06950.
- ATP + GTP <=> AMP + 2 H+ + Guanosine 5'-triphosphate,3'-diphosphate in the cytosol. ATP:GTP 3'-diphosphotransferase (EC 2.7.6.5), encoded by LMI_RS07280 or LMI_RS12310.
- ATP => PPi + H+ + cAMP in the cytosol. ATP diphosphate-lyase (cyclizing; 3',5'-cyclic-AMP-forming) (EC 4.6.1.1), encoded by (LMI_RS02695 and LMI_RS01740 and LMI_RS04735 and LMI_RS09285 and LMI_RS12375) or (LMI_RS02695 and LMI_RS01740 and LMI_RS04735 and LMI_RS09285 and LMI_RS12375).
- GDP + trdrd => H2O + dGDP + trdox in the cytosol. 2'-Deoxyguanosine 5'-diphosphate:oxidized-thioredoxin 2'-oxidoreductase (EC 1.17.4.1), encoded by LMI_RS05165 or LMI_RS05170.
- H2O + H+ + Deoxyadenosine => NH3 + Deoxyinosine in the cytosol. Deoxyadenosine aminohydrolase (EC 3.5.4.4), encoded by LMI_RS12885 and LMI_RS03835.
- H2O + H+ + Adenosine => NH3 + Inosine in the cytosol. Adenosine aminohydrolase (EC 3.5.4.4), encoded by LMI_RS12885 and LMI_RS03835.

Genes: LMI_RS07120, LMI_RS14245, LMI_RS08345, LMI_RS09710, LMI_RS07280, LMI_RS12310, LMI_RS08460, LMI_RS10580, LMI_RS10575, LMI_RS02885, LMI_RS06950, LMI_RS03825, LMI_RS10865, LMI_RS14355, LMI_RS12320, LMI_RS02890, LMI_RS03680, LMI_RS12535, LMI_RS02880, LMI_RS05165, LMI_RS05170, LMI_RS02695, LMI_RS01740, LMI_RS04735, LMI_RS09285, LMI_RS12375, LMI_RS02900, LMI_RS08845, LMI_RS02895, LMI_RS02905, LMI_RS03145, LMI_RS02875, LMI_RS12885, LMI_RS03835